Cardiolipin Biosynthesis CL(18:0/18:0/18:0/18:1(9Z)) (SMP0081232, PW082248)

Organism: Arabidopsis thaliana
Category: Metabolite Pathway / Metabolic

Description
Cardiolipin (CL) is an important component of the inner mitochondrial membrane, and it is essential for the optimal function of numerous enzymes that are involved in mitochondrial energy metabolism (Wikipedia). Cardiolipin biosynthesis occurs mainly in the mitochondria. All membrane-localized enzymes are coloured dark green in the image. First, dihydroxyacetone phosphate (or glycerone phosphate) from glycolysis is used by the chloroplastic enzyme glycerol-3-phosphate dehydrogenase [NAD(+)] to synthesize sn-glycerol 3-phosphate. Second, the mitochondrial enzyme glycerol-3-phosphate acyltransferase esterifies an acyl-group to the sn-1 position of sn-glycerol 3-phosphate to form 1-acyl-sn-glycerol 3-phosphate (lysophosphatidic acid or LPA). Third, the enzyme 1-acyl-sn-glycerol-3-phosphate acyltransferase converts LPA into phosphatidic acid (PA or 1,2-diacyl-sn-glycerol 3-phosphate) by esterifying an acyl-group to the sn-2 position of the glycerol backbone. PA is then transferred to the inner mitochondrial membrane to continue cardiolipin synthesis. Fourth, magnesium-dependent phosphatidate cytidylyltransferase catalyzes the conversion of PA into CDP-diacylglycerol. Fifth, CDP-diacylglycerol--glycerol-3-phosphate 3-phosphatidyltransferase synthesizes phosphatidylglycerophosphate (PGP). Sixth, phosphatidylglycerophosphatase and protein-tyrosine phosphatase dephosphorylates PGP to form phosphatidylglycerol (PG). Last, cardiolipin synthase catalyzes the synthesis of cardiolipin by transferring a phosphatidyl group from a second CDP-diacylglycerol to PG. It requires a divalent metal cation cofactor.

Proteins
Cardiolipin synthase (CMP-forming), mitochondrial (CLS, Q93YW7); Phosphatidate cytidylyltransferase 1 (CDS1, O04928); 1-acyl-sn-glycerol-3-phosphate acyltransferase 3 (LPAT3, Q9SYC8); Putative dual specificity protein phosphatase DSP8 (AT2G35680, Q9ZQP1); glycerol-3-phosphate acyltransferase 1 (GPAT1, Q9SHJ5); CDP-diacylglycerol--glycerol-3-phosphate 3-phosphatidyltransferase 1, chloroplastic (PGP1, O80952); Glycerol-3-phosphate dehydrogenase [NAD(+)] 1, chloroplastic (DHAPRD, Q9SCX9)

Metabolites
CDP-DG(18:0/18:0); CDP-DG(18:0/18:1(9Z)); CL(18:0/18:0/18:0/18:1(9Z)); Coenzyme A; Cytidine monophosphate; Cytidine triphosphate; Dihydroxyacetone phosphate; Glycerol 3-phosphate; Hydrogen Ion; LPA(18:0/0:0); NAD; NADH; PA(18:0/18:0); PG(18:0/18:0); PGP(18:0/18:0); Phosphate; Pyrophosphate; Stearoyl-CoA; Water

Reactions and transport
1. NADH + Dihydroxyacetone phosphate + Hydrogen Ion => NAD + Glycerol 3-phosphate; catalyst: Glycerol-3-phosphate dehydrogenase [NAD(+)], chloroplastic (DHAPRD)
2. Stearoyl-CoA + Glycerol 3-phosphate => Coenzyme A + LPA(18:0/0:0); catalyst: glycerol-3-phosphate acyltransferase 1 (GPAT1)
3. Stearoyl-CoA + LPA(18:0/0:0) => Coenzyme A + PA(18:0/18:0); catalyst: 1-acyl-sn-glycerol-3-phosphate acyltransferase 3 (LPAT3)
4. Transport: PA(18:0/18:0) [Mitochondrial Outer Membrane] => PA(18:0/18:0) [Mitochondrial Inner Membrane]
5. Cytidine triphosphate + PA(18:0/18:0) => Pyrophosphate + CDP-DG(18:0/18:0); catalyst: Phosphatidate cytidylyltransferase 1 (CDS1); EC 2.7.7.41
6. CDP-DG(18:0/18:0) + Glycerol 3-phosphate => Cytidine monophosphate + PGP(18:0/18:0); catalyst: CDP-diacylglycerol--glycerol-3-phosphate 3-phosphatidyltransferase 1, chloroplastic (PGP1); EC 2.7.8.5
7. Water + PGP(18:0/18:0) => PG(18:0/18:0) + Phosphate; catalyst: Putative dual specificity protein phosphatase DSP8 (AT2G35680)
8. PG(18:0/18:0) + CDP-DG(18:0/18:1(9Z)) => Cytidine monophosphate + CL(18:0/18:0/18:0/18:1(9Z)); catalyst: Cardiolipin synthase (CMP-forming), mitochondrial (CLS)

Linked pathways
Glycolysis via Dihydroxyacetone phosphate

References
PMID 22409430, PMID 22303259, PMID 9628582, PMID 27862469, PMID 14593172, PMID 12897259, PMID 11130712, PMID 14993207, PMID 9085581, PMID 12068104, PMID 10617197